A KEGG organism pathway
Organism: Methanobrevibacter sp. TLL-48-HuF1 (Prokaryotes > Archaea > Methanobacteriota > Methanobrevibacter)
Derived from the reference map by orthology, which does not show that the pathway is active here.

Reaction sequence 1:
1. 2-Oxoglutarate + Acetyl-CoA <=> (R)-2-Hydroxybutane-1,2,4-tricarboxylate. Acetyl-CoA + H2O + 2-Oxoglutarate <=> (R)-2-Hydroxybutane-1,2,4-tricarboxylate + CoA (R00271, EC 2.3.3.14). Catalysed by methanogen homocitrate synthase: K4897_04155.
2. (R)-2-Hydroxybutane-1,2,4-tricarboxylate <=> (Z)-But-1-ene-1,2,4-tricarboxylate. (R)-2-Hydroxybutane-1,2,4-tricarboxylate <=> (Z)-But-1-ene-1,2,4-tricarboxylate + H2O (R03444, EC 4.2.1.114). Catalysed by methanogen homoaconitase large subunit: K4897_04160; methanogen homoaconitase small subunit: K4897_07245.
3. (Z)-But-1-ene-1,2,4-tricarboxylate <=> Homoisocitrate. Homoisocitrate <=> (Z)-But-1-ene-1,2,4-tricarboxylate + H2O (R04371, EC 4.2.1.114). Catalysed by methanogen homoaconitase large subunit: K4897_04160; methanogen homoaconitase small subunit: K4897_07245.
  Alternative to steps 2-3: (R)-2-Hydroxybutane-1,2,4-tricarboxylate <=> Homoisocitrate (R09720, EC 4.2.1.114). Catalysed by methanogen homoaconitase large subunit: K4897_04160; methanogen homoaconitase small subunit: K4897_07245.
4. Homoisocitrate <=> 2-Oxoadipate. Homoisocitrate + NAD+ <=> 2-Oxoadipate + CO2 + NADH + H+ (R01934, EC 1.1.1.87). Catalysed by methanogen homoisocitrate dehydrogenase: K4897_02380.
5. 2-Oxoadipate + Acetyl-CoA <=> (R)-(Homo)2-citrate. 2-Oxoadipate + Acetyl-CoA + H2O <=> (R)-(Homo)2-citrate + CoA (R08331, EC 2.3.3.-). Catalysed by methanogen homocitrate synthase: K4897_04155.
6. (R)-(Homo)2-citrate <=> cis-(Homo)2-aconitate. (R)-(Homo)2-citrate <=> cis-(Homo)2-aconitate + H2O (R10392, EC 4.2.1.114). Catalysed by methanogen homoaconitase large subunit: K4897_04160; methanogen homoaconitase small subunit: K4897_07245.
7. cis-(Homo)2-aconitate <=> (-)-threo-Iso(homo)2-citrate. cis-(Homo)2-aconitate + H2O <=> (-)-threo-Iso(homo)2-citrate (R10393, EC 4.2.1.114). Catalysed by methanogen homoaconitase large subunit: K4897_04160; methanogen homoaconitase small subunit: K4897_07245.
  Alternative to steps 6-7: (R)-(Homo)2-citrate <=> (-)-threo-Iso(homo)2-citrate (R10391, EC 4.2.1.114). Catalysed by methanogen homoaconitase large subunit: K4897_04160; methanogen homoaconitase small subunit: K4897_07245.
8. (-)-threo-Iso(homo)2-citrate <=> 2-Oxopimelate. (-)-threo-Iso(homo)2-citrate + NAD+ <=> 2-Oxopimelate + CO2 + NADH + H+ (R08214, EC 1.1.1.-). Catalysed by methanogen homoisocitrate dehydrogenase: K4897_02380.
9. 2-Oxopimelate + Acetyl-CoA <=> (R)-(Homo)3-citrate. 2-Oxopimelate + Acetyl-CoA + H2O <=> (R)-(Homo)3-citrate + CoA (R08332, EC 2.3.3.-). Catalysed by methanogen homocitrate synthase: K4897_04155.
10. (R)-(Homo)3-citrate <=> cis-(Homo)3-aconitate. (R)-(Homo)3-citrate <=> cis-(Homo)3-aconitate + H2O (R10395, EC 4.2.1.114). Catalysed by methanogen homoaconitase large subunit: K4897_04160; methanogen homoaconitase small subunit: K4897_07245.
11. cis-(Homo)3-aconitate <=> (-)-threo-Iso(homo)3-citrate. cis-(Homo)3-aconitate + H2O <=> (-)-threo-Iso(homo)3-citrate (R10396, EC 4.2.1.114). Catalysed by methanogen homoaconitase large subunit: K4897_04160; methanogen homoaconitase small subunit: K4897_07245.
  Alternative to steps 10-11: (R)-(Homo)3-citrate <=> (-)-threo-Iso(homo)3-citrate (R10394, EC 4.2.1.114). Catalysed by methanogen homoaconitase large subunit: K4897_04160; methanogen homoaconitase small subunit: K4897_07245.
12. (-)-threo-Iso(homo)3-citrate <=> 2-Oxosuberate. (-)-threo-Iso(homo)3-citrate + NAD+ <=> 2-Oxosuberate + CO2 + NADH + H+ (R08215, EC 1.1.1.-). Catalysed by methanogen homoisocitrate dehydrogenase: K4897_02380.

Reaction sequence 2:
1. CO2 <=> Formylmethanofuran. Formylmethanofuran + 2 Oxidized ferredoxin + H2O <=> Methanofuran + 2 Reduced ferredoxin + CO2 + 2 H+ (R03015, EC 1.2.7.12). Catalysed by formylmethanofuran dehydrogenase subunit A: K4897_04225; formylmethanofuran dehydrogenase subunit B: K4897_04230; formylmethanofuran dehydrogenase subunit C: K4897_04220; formylmethanofuran dehydrogenase subunit D: K4897_04235; 4Fe-4S ferredoxin: K4897_04250; 4Fe-4S ferredoxin: K4897_04245, K4897_07595; 4Fe-4S ferredoxin: K4897_04240.
2. Formylmethanofuran <=> 5-Formyl-5,6,7,8-tetrahydromethanopterin. Formylmethanofuran + 5,6,7,8-Tetrahydromethanopterin <=> Methanofuran + 5-Formyl-5,6,7,8-tetrahydromethanopterin (R03390, EC 2.3.1.101). Catalysed by formylmethanofuran--tetrahydromethanopterin N-formyltransferase: K4897_02055, fhcD (K4897_06005).
3. 5-Formyl-5,6,7,8-tetrahydromethanopterin <=> 5,10-Methenyltetrahydromethanopterin. 5,10-Methenyltetrahydromethanopterin + H2O <=> 5-Formyl-5,6,7,8-tetrahydromethanopterin + H+ (R03464, EC 3.5.4.27). Catalysed by methenyltetrahydromethanopterin cyclohydrolase: mch (K4897_00150).
4. 5,10-Methenyltetrahydromethanopterin => 5,10-Methylenetetrahydromethanopterin. 5,10-Methylenetetrahydromethanopterin + Coenzyme F420 + H+ <=> 5,10-Methenyltetrahydromethanopterin + Reduced coenzyme F420 (R04456, EC 1.5.98.1). Catalysed by methylenetetrahydromethanopterin dehydrogenase: K4897_05370. Alternatively: 5,10-Methenyltetrahydromethanopterin + Hydrogen <=> 5,10-Methylenetetrahydromethanopterin + H+ (R04455, EC 1.12.98.2). Catalysed by 5,10-methenyltetrahydromethanopterin hydrogenase: hmd (K4897_03430).
5. 5,10-Methylenetetrahydromethanopterin <=> 5-Methyl-5,6,7,8-tetrahydromethanopterin. 5,10-Methylenetetrahydromethanopterin + Reduced coenzyme F420 <=> 5-Methyl-5,6,7,8-tetrahydromethanopterin + Coenzyme F420 (R04464, EC 1.5.98.2). Catalysed by 5,10-methylenetetrahydromethanopterin reductase: mer (K4897_03275).
6. 5-Methyl-5,6,7,8-tetrahydromethanopterin + Coenzyme M => 2-(Methylthio)ethanesulfonate. 5-Methyl-5,6,7,8-tetrahydromethanopterin + Coenzyme M + 2 Sodium cation(side 1) <=> 5,6,7,8-Tetrahydromethanopterin + 2-(Methylthio)ethanesulfonate + 2 Sodium cation(side 2) (R04347, EC 7.2.1.4). Catalysed by tetrahydromethanopterin S-methyltransferase subunit A: mtrA (K4897_06415); tetrahydromethanopterin S-methyltransferase subunit B: K4897_06410; tetrahydromethanopterin S-methyltransferase subunit C: mtrC (K4897_06405); tetrahydromethanopterin S-methyltransferase subunit D: mtrD (K4897_06400); tetrahydromethanopterin S-methyltransferase subunit E: mtrE (K4897_06395); tetrahydromethanopterin S-methyltransferase subunit F: K4897_06420; tetrahydromethanopterin S-methyltransferase subunit G: mtrG (K4897_06425); tetrahydromethanopterin S-methyltransferase subunit H: mtrH (K4897_03705), mtrH (K4897_06430).
7. 2-(Methylthio)ethanesulfonate + Coenzyme B <=> Methane + Coenzyme M 7-mercaptoheptanoylthreonine-phosphate heterodisulfide. Coenzyme B + 2-(Methylthio)ethanesulfonate <=> Coenzyme M 7-mercaptoheptanoylthreonine-phosphate heterodisulfide + Methane (R04541, EC 2.8.4.1). Catalysed by methyl-coenzyme M reductase alpha subunit: mcrA (K4897_06390); methyl-coenzyme M reductase beta subunit: mcrB (K4897_06370); methyl-coenzyme M reductase gamma subunit: mcrG (K4897_06385).
8. Coenzyme M 7-mercaptoheptanoylthreonine-phosphate heterodisulfide <=> Coenzyme B + Coenzyme M. Coenzyme B + Coenzyme M + 2 Oxidized ferredoxin <=> Coenzyme M 7-mercaptoheptanoylthreonine-phosphate heterodisulfide + 2 Reduced ferredoxin + 2 H+ (R11931, EC 1.8.7.3). Catalysed by heterodisulfide reductase subunit A2: K4897_04645; heterodisulfide reductase subunit B2: hdrB (K4897_07520); heterodisulfide reductase subunit C2: hdrC (K4897_07515); heterodisulfide reductase subunit A1: K4897_00835; heterodisulfide reductase subunit B1: K4897_00840; heterodisulfide reductase subunit C1: K4897_00845. Alternatively: Coenzyme M 7-mercaptoheptanoylthreonine-phosphate heterodisulfide + Dihydromethanophenazine <=> Coenzyme B + Coenzyme M + Methanophenazine (R04540, EC 1.8.98.1). Catalysed by heterodisulfide reductase subunit D: K4897_09005. Alternatively: Coenzyme B + Coenzyme M + 2 Coenzyme F420 + 2 Reduced ferredoxin + 2 H+ <=> Coenzyme M 7-mercaptoheptanoylthreonine-phosphate heterodisulfide + 2 Reduced coenzyme F420 + 2 Oxidized ferredoxin (R11928, EC 1.8.98.4). Catalysed by heterodisulfide reductase subunit A2: K4897_04645; heterodisulfide reductase subunit B2: hdrB; heterodisulfide reductase subunit C2: hdrC. Alternatively: Coenzyme B + Coenzyme M + 2 Reduced ferredoxin + 2 H+ <=> Coenzyme M 7-mercaptoheptanoylthreonine-phosphate heterodisulfide + 2 Oxidized ferredoxin + 2 Hydrogen (R11943, EC 1.8.98.5). Catalysed by heterodisulfide reductase subunit A2: K4897_04645; heterodisulfide reductase subunit B2: hdrB; heterodisulfide reductase subunit C2: hdrC; F420-non-reducing hydrogenase large subunit: K4897_06470; F420-non-reducing hydrogenase iron-sulfur subunit: K4897_06460, K4897_08130; F420-non-reducing hydrogenase small subunit: K4897_06465. Alternatively: Coenzyme B + Coenzyme M + 2 Reduced ferredoxin + 2 CO2 + 2 H+ <=> Coenzyme M 7-mercaptoheptanoylthreonine-phosphate heterodisulfide + 2 Oxidized ferredoxin + 2 Formate (R11944, EC 1.8.98.6). Catalysed by formate dehydrogenase (coenzyme F420) beta subunit: K4897_04270, K4897_08135; heterodisulfide reductase subunit A2: K4897_04645; heterodisulfide reductase subunit B2: hdrB; heterodisulfide reductase subunit C2: hdrC; F420-non-reducing hydrogenase iron-sulfur subunit: K4897_06460, K4897_08130; formate dehydrogenase (coenzyme F420) alpha subunit: fdhF (K4897_04275), K4897_08140.

Reaction sequence 3:
1. 5-Amino-6-(1-D-ribitylamino)uracil <=> 5-Amino-5-(4-hydroxybenzyl)-6-(D-ribitylimino)-5,6-dihydrouracil. 5-Amino-6-(1-D-ribitylamino)uracil + L-Tyrosine + S-Adenosyl-L-methionine <=> 5-Amino-5-(4-hydroxybenzyl)-6-(D-ribitylimino)-5,6-dihydrouracil + Iminoglycine + L-Methionine + 5'-Deoxyadenosine (R12161, EC 2.5.1.147). Catalysed by 5-amino-6-(D-ribitylamino)uracil---L-tyrosine 4-hydroxyphenyl transferase: cofH (K4897_00820).
2. 5-Amino-5-(4-hydroxybenzyl)-6-(D-ribitylimino)-5,6-dihydrouracil <=> 7,8-Didemethyl-8-hydroxy-5-deazariboflavin. 5-Amino-5-(4-hydroxybenzyl)-6-(D-ribitylimino)-5,6-dihydrouracil + S-Adenosyl-L-methionine <=> 7,8-Didemethyl-8-hydroxy-5-deazariboflavin + Ammonia + L-Methionine + 5'-Deoxyadenosine (R12162, EC 4.3.1.32). Catalysed by 7,8-didemethyl-8-hydroxy-5-deazariboflavin synthase: cofG (K4897_06290).
3. New starting compound: (2S)-2-Phospholactate <=> (2S)-Lactyl-2-diphospho-5'-guanosine. (2S)-2-Phospholactate + GTP <=> (2S)-Lactyl-2-diphospho-5'-guanosine + Diphosphate (R09397, EC 2.7.7.68). Catalysed by 2-phospho-L-lactate/phosphoenolpyruvate guanylyltransferase: cofC (K4897_01935).
4. (2S)-Lactyl-2-diphospho-5'-guanosine + 7,8-Didemethyl-8-hydroxy-5-deazariboflavin <=> Coenzyme F420-0. 7,8-Didemethyl-8-hydroxy-5-deazariboflavin + (2S)-Lactyl-2-diphospho-5'-guanosine <=> Coenzyme F420-0 + GMP (R09398, EC 2.7.8.28). Catalysed by LPPG:FO 2-phospho-L-lactate transferase: cofD (K4897_06605).
5. Coenzyme F420-0 <=> Coenzyme F420-1. Coenzyme F420-0 + GTP + L-Glutamate <=> Coenzyme F420-1 + GDP + Orthophosphate (R09399, EC 6.3.2.31). Catalysed by coenzyme F420-0:L-glutamate ligase / coenzyme F420-1:gamma-L-glutamate ligase: K4897_06600.
6. Coenzyme F420-1 <=> Coenzyme F420. Coenzyme F420-1 + GTP + L-Glutamate <=> Coenzyme F420 + GDP + Orthophosphate (R09400, EC 6.3.2.34). Catalysed by coenzyme F420-0:L-glutamate ligase / coenzyme F420-1:gamma-L-glutamate ligase: K4897_06600.

Reaction sequence 4 (genes listed for only part of it):
1. Phosphoenolpyruvate <=> (2R)-O-Phospho-3-sulfolactate. (2R)-O-Phospho-3-sulfolactate <=> Sulfite + Phosphoenolpyruvate (R07476, EC 4.4.1.19). Catalysed by phosphosulfolactate synthase: comA (K4897_00855).
2. (2R)-O-Phospho-3-sulfolactate <=> (2R)-3-Sulfolactate. (2R)-O-Phospho-3-sulfolactate + H2O <=> (2R)-3-Sulfolactate + Orthophosphate (R05789, EC 3.1.3.71). Catalysed by 2-phosphosulfolactate phosphatase: comB (K4897_06350).
3. (2R)-3-Sulfolactate <=> 3-Sulfopyruvate. (2R)-3-Sulfolactate + NAD+ <=> 3-Sulfopyruvate + NADH + H+ (R07136, EC 1.1.1.337). Catalysed by L-2-hydroxycarboxylate dehydrogenase (NAD+): K4897_06265.
4. 3-Sulfopyruvate <=> Sulfoacetaldehyde. 3-Sulfopyruvate <=> Sulfoacetaldehyde + CO2 (R05774, EC 4.1.1.79). Catalysed by sulfopyruvate decarboxylase subunit alpha: comD (K4897_00825); sulfopyruvate decarboxylase subunit beta: comE (K4897_00830).
5. Sulfoacetaldehyde <=> Coenzyme M. Reaction R09153. No gene is listed for this step.

Reaction sequence 5:
1. D-Fructose 6-phosphate <=> D-arabino-Hex-3-ulose 6-phosphate. D-arabino-Hex-3-ulose 6-phosphate <=> D-Fructose 6-phosphate (R05339, EC 5.3.1.27). Catalysed by 6-phospho-3-hexuloisomerase: hxlB (K4897_04350).
2. D-arabino-Hex-3-ulose 6-phosphate <=> D-Ribulose 5-phosphate. D-Ribulose 5-phosphate + Formaldehyde <=> D-arabino-Hex-3-ulose 6-phosphate (R05338, EC 4.1.2.43). Catalysed by 3-hexulose-6-phosphate synthase: K4897_02645; bifunctional enzyme Fae/Hps: K4897_05320.
3. D-Ribulose 5-phosphate <=> D-Ribose 5-phosphate. D-Ribose 5-phosphate <=> D-Ribulose 5-phosphate (R01056, EC 5.3.1.6). Catalysed by ribose 5-phosphate isomerase A: rpiA (K4897_01915).

Reaction sequence 6 (genes listed for only part of it):
1. Acetyl-CoA <=> Pyruvate. 2 Reduced ferredoxin + Acetyl-CoA + CO2 + 2 H+ <=> 2 Oxidized ferredoxin + Pyruvate + CoA (R01196, EC 1.2.7.1, 1.2.7.11). Catalysed by pyruvate ferredoxin oxidoreductase alpha subunit: porA (K4897_03365); pyruvate ferredoxin oxidoreductase beta subunit: K4897_03370; pyruvate ferredoxin oxidoreductase delta subunit: K4897_03360; pyruvate ferredoxin oxidoreductase gamma subunit: K4897_03355; 2-oxoglutarate/2-oxoacid ferredoxin oxidoreductase subunit alpha: K4897_06840; 2-oxoglutarate/2-oxoacid ferredoxin oxidoreductase subunit beta: K4897_06845.
2. Pyruvate <=> Oxaloacetate. ATP + Pyruvate + HCO3- <=> ADP + Orthophosphate + Oxaloacetate (R00344, EC 6.4.1.1). Catalysed by pyruvate carboxylase subunit A: K4897_07685; pyruvate carboxylase subunit B: oadA (K4897_06780).
3. Oxaloacetate <=> (S)-Malate. Reaction R00342. No gene is listed for this step.
4. (S)-Malate <=> Fumarate. (S)-Malate <=> Fumarate + H2O (R01082, EC 4.2.1.2). Catalysed by fumarate hydratase subunit alpha: K4897_02755, K4897_03385; fumarate hydratase subunit beta: K4897_06830, K4897_07665.
5. Fumarate <=> Succinate. Fumarate + Coenzyme M + Coenzyme B <=> Succinate + Coenzyme M 7-mercaptoheptanoylthreonine-phosphate heterodisulfide (R10660, EC 1.3.4.1). Catalysed by fumarate reductase (CoM/CoB) subunit A: K4897_05045; fumarate reductase (CoM/CoB) subunit B: K4897_02485.
6. Succinate <=> Succinyl-CoA. ATP + Succinate + CoA <=> ADP + Orthophosphate + Succinyl-CoA (R00405, EC 6.2.1.5). Catalysed by succinyl-CoA synthetase alpha subunit: sucD (K4897_01600); succinyl-CoA synthetase beta subunit: sucC (K4897_06855).
7. Succinyl-CoA <=> 2-Oxoglutarate. 2 Reduced ferredoxin + Succinyl-CoA + CO2 + 2 H+ <=> 2 Oxidized ferredoxin + 2-Oxoglutarate + CoA (R01197, EC 1.2.7.11, 1.2.7.3). Catalysed by 2-oxoglutarate/2-oxoacid ferredoxin oxidoreductase subunit alpha: K4897_06840; 2-oxoglutarate/2-oxoacid ferredoxin oxidoreductase subunit beta: K4897_06845; 2-oxoglutarate ferredoxin oxidoreductase subunit delta: K4897_06835; 2-oxoglutarate ferredoxin oxidoreductase subunit gamma: K4897_06850.

Reaction sequence 7 (genes listed for only part of it):
1. Sirohydrochlorin <=> Nickel-sirohydrochlorin. Sirohydrochlorin + Nickel(2+) <=> Nickel-sirohydrochlorin + 2 H+ (R11626, EC 4.99.1.11). Catalysed by sirohydrochlorin cobalto/nickelchelatase: cfbA (K4897_04930).
2. Nickel-sirohydrochlorin <=> Nickel-sirohydrochlorin a,c-diamide. Reaction R11627. No gene is listed for this step.
3. Nickel-sirohydrochlorin a,c-diamide <=> 15,17(3)-Seco-F430-17(3)-acid. ATP + Nickel-sirohydrochlorin a,c-diamide + 3 Reduced acceptor + H2O <=> ADP + Orthophosphate + 15,17(3)-Seco-F430-17(3)-acid + 3 Acceptor (R11628, EC 6.3.3.7). Catalysed by Ni-sirohydrochlorin a,c-diamide reductive cyclase subunit CfbC: cfbC (K4897_00070); Ni-sirohydrochlorin a,c-diamide reductive cyclase subunit CfbD: cfbD (K4897_05595).
4. 15,17(3)-Seco-F430-17(3)-acid <=> Coenzyme F430. 15,17(3)-Seco-F430-17(3)-acid + ATP <=> Coenzyme F430 + ADP + Orthophosphate (R11629, EC 6.4.1.9). Catalysed by coenzyme F430 synthetase: cfbE (K4897_07095).

Further reactions:
  (S)-3-Hydroxybutanoyl-CoA <=> Acetoacetyl-CoA. (S)-3-Hydroxybutanoyl-CoA + NAD+ <=> Acetoacetyl-CoA + NADH + H+ (R01975, EC 1.1.1.35). Catalysed by 3-hydroxyacyl-CoA dehydrogenase: K4897_06650.
  Acetoacetyl-CoA <=> Acetyl-CoA. 2 Acetyl-CoA <=> CoA + Acetoacetyl-CoA (R00238, EC 2.3.1.9). Catalysed by acetyl-CoA C-acetyltransferase: K4897_08690.
  2-Hydroxymuconate <=> gamma-Oxalocrotonate (R03966, EC 5.3.2.6). Catalysed by 4-oxalocrotonate tautomerase: K4897_04010.
  2-Hydroxy-5-methyl-cis,cis-muconate <=> 2-Oxo-5-methyl-cis-muconate (R05389, EC 5.3.2.6). Catalysed by 4-oxalocrotonate tautomerase: K4897_04010.
  Pyruvate <=> Phosphoenolpyruvate. ATP + Pyruvate + H2O <=> AMP + Phosphoenolpyruvate + Orthophosphate (R00199, EC 2.7.9.2). Catalysed by pyruvate, water dikinase: ppsA (K4897_06535).
  2-Oxoglutarate <=> L-Glutamate. L-Glutamate + NADP+ + H2O <=> 2-Oxoglutarate + Ammonia + NADPH + H+ (R00248, EC 1.4.1.4). Catalysed by glutamate dehydrogenase (NADP+): gdhA (K4897_07045).
  3-Phospho-D-glycerate <=> 3-Phospho-D-glyceroyl phosphate. ATP + 3-Phospho-D-glycerate <=> ADP + 3-Phospho-D-glyceroyl phosphate (R01512, EC 2.7.2.3). Catalysed by phosphoglycerate kinase: K4897_06885.
  3-Phospho-D-glyceroyl phosphate <=> D-Glyceraldehyde 3-phosphate. D-Glyceraldehyde 3-phosphate + Orthophosphate + NAD+ <=> 3-Phospho-D-glyceroyl phosphate + NADH + H+ (R01061, EC 1.2.1.59). Catalysed by glyceraldehyde-3-phosphate dehydrogenase (NAD(P)+) (phosphorylating): K4897_06665.
  3-Phospho-D-glyceroyl phosphate <=> D-Glyceraldehyde 3-phosphate. D-Glyceraldehyde 3-phosphate + Orthophosphate + NADP+ <=> 3-Phospho-D-glyceroyl phosphate + NADPH + H+ (R01063, EC 1.2.1.59). Catalysed by glyceraldehyde-3-phosphate dehydrogenase (NAD(P)+) (phosphorylating): K4897_06665.
  D-Glyceraldehyde 3-phosphate <=> Glycerone phosphate (R01015, EC 5.3.1.1). Catalysed by triosephosphate isomerase (TIM): tpiA (K4897_06880).
  D-Glyceraldehyde 3-phosphate + Glycerone phosphate <=> D-Fructose 1,6-bisphosphate. D-Fructose 1,6-bisphosphate <=> Glycerone phosphate + D-Glyceraldehyde 3-phosphate (R01068, EC 4.1.2.13). Catalysed by fructose 1,6-bisphosphate aldolase/phosphatase: K4897_03640; fructose-bisphosphate aldolase / 2-amino-3,7-dideoxy-D-threo-hept-6-ulosonate synthase: K4897_00700.
  D-Fructose 1,6-bisphosphate <=> D-Fructose 6-phosphate. D-Fructose 1,6-bisphosphate + H2O <=> D-Fructose 6-phosphate + Orthophosphate (R00762, EC 3.1.3.11). Catalysed by fructose 1,6-bisphosphate aldolase/phosphatase: K4897_03640.
  Glycine <=> L-Serine. 5,10-Methylenetetrahydrofolate + Glycine + H2O <=> Tetrahydrofolate + L-Serine (R00945, EC 2.1.2.1). Catalysed by glycine hydroxymethyltransferase: K4897_04640.
  2-Phospho-D-glycerate <=> Phosphoenolpyruvate. 2-Phospho-D-glycerate <=> Phosphoenolpyruvate + H2O (R00658, EC 4.2.1.11). Catalysed by enolase 1/2/3: eno (K4897_08000).
  Phenylacetic acid <=> Phenylacetyl-CoA. ATP + Phenylacetic acid + CoA <=> AMP + Diphosphate + Phenylacetyl-CoA (R02539, EC 6.2.1.30). Catalysed by phenylacetate-CoA ligase: K4897_00100, K4897_02455.
  (3S)-3-Hydroxyadipyl-CoA <=> 3-Oxoadipyl-CoA. (3S)-3-Hydroxyadipyl-CoA + NAD+ <=> 3-Oxoadipyl-CoA + NADH + H+ (R06941, EC 1.1.1.35). Catalysed by 3-hydroxyacyl-CoA dehydrogenase: K4897_06650.
  Acetate <=> Acetyl-CoA. ATP + Acetate + CoA <=> AMP + Diphosphate + Acetyl-CoA (R00235, EC 6.2.1.1). Catalysed by acetyl-CoA synthetase: K4897_02165.
  CO2 <=> CO. CO + H2O + 2 Oxidized ferredoxin <=> CO2 + 2 Reduced ferredoxin + 2 H+ (R07157, EC 1.2.7.4). Catalysed by anaerobic carbon-monoxide dehydrogenase iron sulfur subunit: K4897_03375.
  L-Aspartate <=> 4-Phospho-L-aspartate. ATP + L-Aspartate <=> ADP + 4-Phospho-L-aspartate (R00480, EC 2.7.2.4). Catalysed by aspartate kinase: K4897_07335.
  4-Phospho-L-aspartate <=> L-Aspartate 4-semialdehyde. L-Aspartate 4-semialdehyde + Orthophosphate + NADP+ <=> 4-Phospho-L-aspartate + NADPH + H+ (R02291, EC 1.2.1.11). Catalysed by aspartate-semialdehyde dehydrogenase: asd (K4897_07350).
  Methanol <=> 2-(Methylthio)ethanesulfonate. Methanol + Coenzyme M <=> 2-(Methylthio)ethanesulfonate + H2O (R09098, EC 2.1.1.246, 2.1.1.90). Catalysed by methanol---5-hydroxybenzimidazolylcobamide Co-methyltransferase: K4897_03085; [methyl-Co(III) methanol/glycine betaine-specific corrinoid protein]:coenzyme M methyltransferase: K4897_03100; methanol corrinoid protein: K4897_03090.
  Acetate <=> Acetyl-CoA. ATP + Acetate + CoA <=> ADP + Acetyl-CoA + Orthophosphate (R00229, EC 6.2.1.13). Catalysed by acetate---CoA ligase (ADP-forming): K4897_08205.
  Phosphoenolpyruvate <=> Enolpyruvoyl-2-diphospho-5'-guanosine. Phosphoenolpyruvate + GTP <=> Enolpyruvoyl-2-diphospho-5'-guanosine + Diphosphate (R12646, EC 2.7.7.105). Catalysed by 2-phospho-L-lactate/phosphoenolpyruvate guanylyltransferase: cofC.
  Enolpyruvoyl-2-diphospho-5'-guanosine + 7,8-Didemethyl-8-hydroxy-5-deazariboflavin <=> Dehydro coenzyme F420-0. Enolpyruvoyl-2-diphospho-5'-guanosine + 7,8-Didemethyl-8-hydroxy-5-deazariboflavin <=> GMP + Dehydro coenzyme F420-0 (R12648, EC 2.7.8.28). Catalysed by LPPG:FO 2-phospho-L-lactate transferase: cofD.
  Pyruvate <=> Acetyl-CoA. Pyruvate + CoA + NAD+ <=> Acetyl-CoA + CO2 + NADH + H+ (R00209, EC 1.2.1.104). Catalysed by dihydrolipoyl dehydrogenase: K4897_03755.
  2-Oxoglutarate <=> Succinyl-CoA. 2-Oxoglutarate + CoA + NAD+ <=> Succinyl-CoA + CO2 + NADH + H+ (R08549, EC 1.2.1.105). Catalysed by dihydrolipoyl dehydrogenase: K4897_03755.
  L-Glutamate <=> L-Glutamyl-tRNA(Glu). tRNA(Glu) + L-Glutamate + ATP <=> L-Glutamyl-tRNA(Glu) + Diphosphate + AMP (R05578, EC 6.1.1.17). Catalysed by glutamyl-tRNA synthetase: K4897_08085.
  L-Glutamyl-tRNA(Glu) <=> (S)-4-Amino-5-oxopentanoate. L-Glutamyl-tRNA(Glu) + NADPH + H+ <=> (S)-4-Amino-5-oxopentanoate + tRNA(Glu) + NADP+ (R04109, EC 1.2.1.70). Catalysed by glutamyl-tRNA reductase: hemA (K4897_06640).
  (S)-4-Amino-5-oxopentanoate <=> 5-Aminolevulinate. 5-Aminolevulinate <=> (S)-4-Amino-5-oxopentanoate (R02272, EC 5.4.3.8). Catalysed by glutamate-1-semialdehyde 2,1-aminomutase: hemL (K4897_05210).
  5-Aminolevulinate <=> Porphobilinogen. 2 5-Aminolevulinate <=> Porphobilinogen + 2 H2O (R00036, EC 4.2.1.24). Catalysed by porphobilinogen synthase: hemB (K4897_08230).
  Porphobilinogen <=> Hydroxymethylbilane. 4 Porphobilinogen + H2O <=> Hydroxymethylbilane + 4 Ammonia (R00084, EC 2.5.1.61). Catalysed by hydroxymethylbilane synthase: hemC (K4897_07090).
  Hydroxymethylbilane <=> Uroporphyrinogen III. Hydroxymethylbilane <=> Uroporphyrinogen III + H2O (R03165, EC 4.2.1.75). Catalysed by uroporphyrinogen-III synthase: K4897_08370.
  Uroporphyrinogen III <=> Precorrin 2. 2 S-Adenosyl-L-methionine + Uroporphyrinogen III <=> 2 S-Adenosyl-L-homocysteine + Precorrin 2 (R03194, EC 2.1.1.107). Catalysed by uroporphyrin-III C-methyltransferase: cobA (K4897_08625).
  3-Phospho-D-glycerate <=> 3-Phosphonooxypyruvate. 3-Phospho-D-glycerate + NAD+ <=> 3-Phosphonooxypyruvate + NADH + H+ (R01513, EC 1.1.1.95). Catalysed by D-3-phosphoglycerate dehydrogenase / 2-oxoglutarate reductase: serA (K4897_02805).
  D-Ribose 5-phosphate <=> 5-Phospho-alpha-D-ribose 1-diphosphate. ATP + D-Ribose 5-phosphate <=> AMP + 5-Phospho-alpha-D-ribose 1-diphosphate (R01049, EC 2.7.6.1). Catalysed by ribose-phosphate pyrophosphokinase: K4897_08760.
  L-Serine <=> O-Acetyl-L-serine. L-Serine + Acetyl-CoA <=> O-Acetyl-L-serine + CoA (R00586, EC 2.3.1.30). Catalysed by serine O-acetyltransferase: cysE (K4897_01845).
  Hydrogen sulfide + O-Acetyl-L-serine <=> Acetate + L-Cysteine. O-Acetyl-L-serine + Hydrogen sulfide <=> L-Cysteine + Acetate (R00897, EC 2.5.1.47). Catalysed by cysteine synthase: cysK (K4897_01850).
  L-Serine <=> 5,10-Methylenetetrahydromethanopterin. L-Serine + 5,6,7,8-Tetrahydromethanopterin <=> 5,10-Methylenetetrahydromethanopterin + Glycine + H2O (R09099, EC 2.1.2.1). Catalysed by glycine hydroxymethyltransferase: K4897_04640.
  2-Phospho-D-glycerate <=> 3-Phospho-D-glycerate (R01518, EC 5.4.2.12). Catalysed by 2,3-bisphosphoglycerate-independent phosphoglycerate mutase: K4897_01215, K4897_03865.
  4-Hydroxybenzoate <=> Phenol. 4-Hydroxybenzoate <=> Phenol + CO2 (R01238, EC 4.1.1.61). Catalysed by flavin prenyltransferase: K4897_01650.
  Formate <=> CO2. Formate + Coenzyme F420 <=> CO2 + Reduced coenzyme F420 (R10797, EC 1.17.98.3). Catalysed by formate dehydrogenase (coenzyme F420) beta subunit: K4897_04270, K4897_08135; formate dehydrogenase (coenzyme F420) alpha subunit: fdhF, K4897_08140.
  Formylmethanofuran <=> Formate. Formylmethanofuran + H2O <=> Formate + Methanofuran (R08060, EC 1.2.7.12). Catalysed by formylmethanofuran dehydrogenase subunit A: K4897_04225; formylmethanofuran dehydrogenase subunit B: K4897_04230; formylmethanofuran dehydrogenase subunit C: K4897_04220; formylmethanofuran dehydrogenase subunit D: K4897_04235; 4Fe-4S ferredoxin: K4897_04250; 4Fe-4S ferredoxin: K4897_04245, K4897_07595; 4Fe-4S ferredoxin: K4897_04240.
  Links Coenzyme M + 5-Methyl-H4SPT and 2-(Methylthio)ethanesulfonate + Tetrahydrosarcinapterin. 5-Methyl-H4SPT + Coenzyme M + 2 Sodium cation(side 1) <=> Tetrahydrosarcinapterin + 2-(Methylthio)ethanesulfonate + 2 Sodium cation(side 2) (R12291, EC 7.2.1.4). Catalysed by tetrahydromethanopterin S-methyltransferase subunit A: mtrA; tetrahydromethanopterin S-methyltransferase subunit B: K4897_06410; tetrahydromethanopterin S-methyltransferase subunit C: mtrC; tetrahydromethanopterin S-methyltransferase subunit D: mtrD; tetrahydromethanopterin S-methyltransferase subunit E: mtrE; tetrahydromethanopterin S-methyltransferase subunit F: K4897_06420; tetrahydromethanopterin S-methyltransferase subunit G: mtrG; tetrahydromethanopterin S-methyltransferase subunit H: mtrH.
  Formaldehyde <=> 5,10-Methylenetetrahydromethanopterin. 5,6,7,8-Tetrahydromethanopterin + Formaldehyde <=> 5,10-Methylenetetrahydromethanopterin + H2O (R08058, EC 4.2.1.147). Catalysed by bifunctional enzyme Fae/Hps: K4897_05320.
  Methylamine <=> N-Methyl-L-glutamate. Methylamine + L-Glutamate <=> Ammonia + N-Methyl-L-glutamate (R01586, EC 2.1.1.21). Catalysed by methylamine---glutamate N-methyltransferase subunit A: K4897_02365; methylamine---glutamate N-methyltransferase subunit B: K4897_02360; methylamine---glutamate N-methyltransferase subunit C: K4897_00540, K4897_02355.
  Coenzyme F420 <=> Reduced coenzyme F420. Coenzyme F420 + Hydrogen <=> Reduced coenzyme F420 (R03025, EC 1.12.98.1). Catalysed by coenzyme F420 hydrogenase subunit alpha: frhA (K4897_05800); coenzyme F420 hydrogenase subunit beta: K4897_01125, frhB (K4897_05815); coenzyme F420 hydrogenase subunit delta: frhD (K4897_05805); coenzyme F420 hydrogenase subunit gamma: frhG (K4897_05810).
  L-Aspartate 4-semialdehyde <=> (2S,4S)-4-Hydroxy-2,3,4,5-tetrahydrodipicolinate. L-Aspartate 4-semialdehyde + Pyruvate <=> (2S,4S)-4-Hydroxy-2,3,4,5-tetrahydrodipicolinate + H2O (R10147, EC 4.3.3.7). Catalysed by 4-hydroxy-tetrahydrodipicolinate synthase: dapA (K4897_07340).
  Ammonia <=> L-Glutamine. ATP + L-Glutamate + Ammonia <=> ADP + Orthophosphate + L-Glutamine (R00253, EC 6.3.1.2). Catalysed by glutamine synthetase: glnA (K4897_04200).
  D-Glucose 1-phosphate <=> UDP-glucose. UTP + D-Glucose 1-phosphate <=> Diphosphate + UDP-glucose (R00289, EC 2.7.7.9). Catalysed by UTP--glucose-1-phosphate uridylyltransferase: galU (K4897_08915).
  UDP-glucose <=> UDP-glucuronate. UDP-glucose + H2O + 2 NAD+ <=> UDP-glucuronate + 2 NADH + 2 H+ (R00286, EC 1.1.1.22). Catalysed by UDPglucose 6-dehydrogenase: K4897_08940.
  O-Phospho-L-serine <=> L-Serine. O-Phospho-L-serine + H2O <=> L-Serine + Orthophosphate (R00582, EC 3.1.3.3). Catalysed by phosphoserine phosphatase: serB (K4897_04140).
  D-Fructose 1-phosphate <=> Glycerone phosphate. D-Fructose 1-phosphate <=> Glycerone phosphate + D-Glyceraldehyde (R02568, EC 4.1.2.13). Catalysed by fructose 1,6-bisphosphate aldolase/phosphatase: K4897_03640; fructose-bisphosphate aldolase / 2-amino-3,7-dideoxy-D-threo-hept-6-ulosonate synthase: K4897_00700.
  D-Glucose 1-phosphate <=> alpha-D-Glucose 6-phosphate (R00959, EC 5.4.2.2). Catalysed by phosphomannomutase / phosphoglucomutase: glmM (K4897_03815).
  O-Phospho-L-homoserine <=> L-Threonine. O-Phospho-L-homoserine + H2O <=> L-Threonine + Orthophosphate (R01466, EC 4.2.3.1). Catalysed by threonine synthase: thrC (K4897_01525).
  L-Homoserine <=> L-Aspartate 4-semialdehyde. L-Homoserine + NAD+ <=> L-Aspartate 4-semialdehyde + NADH + H+ (R01773, EC 1.1.1.3). Catalysed by homoserine dehydrogenase: K4897_01220.
  L-Homoserine <=> L-Aspartate 4-semialdehyde. L-Homoserine + NADP+ <=> L-Aspartate 4-semialdehyde + NADPH + H+ (R01775, EC 1.1.1.3). Catalysed by homoserine dehydrogenase: K4897_01220.
  L-Homoserine <=> O-Succinyl-L-homoserine. Succinyl-CoA + L-Homoserine <=> CoA + O-Succinyl-L-homoserine (R01777, EC 2.3.1.46). Catalysed by homoserine O-acetyltransferase/O-succinyltransferase: K4897_01325, K4897_02990.
  (S)-Lactaldehyde <=> (S)-Lactate. (S)-Lactaldehyde + NAD+ + H2O <=> (S)-Lactate + NADH + H+ (R01446, EC 1.2.1.22). Catalysed by lactaldehyde dehydrogenase: K4897_02850.
  LL-2,6-Diaminoheptanedioate <=> meso-2,6-Diaminoheptanedioate (R02735, EC 5.1.1.7). Catalysed by diaminopimelate epimerase: dapF (K4897_04450).
  meso-2,6-Diaminoheptanedioate <=> L-Lysine. meso-2,6-Diaminoheptanedioate <=> L-Lysine + CO2 (R00451, EC 4.1.1.20). Catalysed by diaminopimelate decarboxylase: lysA (K4897_04455).
  3-Hydroxy-5-methylhex-4-enoyl-CoA <=> 5-Methyl-3-oxo-4-hexenoyl-CoA. 3-Hydroxy-5-methylhex-4-enoyl-CoA + NAD+ <=> 5-Methyl-3-oxo-4-hexenoyl-CoA + NADH + H+ (R08094, EC 1.1.1.35). Catalysed by 3-hydroxyacyl-CoA dehydrogenase: K4897_06650.
  2,3,4,5-Tetrahydrodipicolinate <=> (2S,4S)-4-Hydroxy-2,3,4,5-tetrahydrodipicolinate. 2,3,4,5-Tetrahydrodipicolinate + NAD+ + H2O <=> (2S,4S)-4-Hydroxy-2,3,4,5-tetrahydrodipicolinate + NADH + H+ (R04198, EC 1.17.1.8). Catalysed by 4-hydroxy-tetrahydrodipicolinate reductase: dapB (K4897_07345).
  2,3,4,5-Tetrahydrodipicolinate <=> (2S,4S)-4-Hydroxy-2,3,4,5-tetrahydrodipicolinate. 2,3,4,5-Tetrahydrodipicolinate + NADP+ + H2O <=> (2S,4S)-4-Hydroxy-2,3,4,5-tetrahydrodipicolinate + NADPH + H+ (R04199, EC 1.17.1.8). Catalysed by 4-hydroxy-tetrahydrodipicolinate reductase: dapB.
  N-Succinyl-LL-2,6-diaminoheptanedioate <=> N-Succinyl-2-L-amino-6-oxoheptanedioate. N-Succinyl-LL-2,6-diaminoheptanedioate + 2-Oxoglutarate <=> N-Succinyl-2-L-amino-6-oxoheptanedioate + L-Glutamate (R04475, EC 2.6.1.17). Catalysed by acetylornithine/N-succinyldiaminopimelate aminotransferase: K4897_04470.
  2,4-Diamino-6-nitrotoluene <=> 2,4-Diamino-6-hydroxylaminotoluene (R08034, EC 1.2.7.1). Catalysed by pyruvate ferredoxin oxidoreductase alpha subunit: porA; pyruvate ferredoxin oxidoreductase beta subunit: K4897_03370; pyruvate ferredoxin oxidoreductase delta subunit: K4897_03360; pyruvate ferredoxin oxidoreductase gamma subunit: K4897_03355; anaerobic carbon-monoxide dehydrogenase iron sulfur subunit: K4897_03375.

Other genes on the map:
  K4897_00025: ATP-binding cassette domain-containing protein [K00400]
  atwA (K4897_06620): methyl coenzyme M reductase system, component A2 [K00400]
  mcrC (K4897_06380): methyl-coenzyme M reductase I operon protein C [K03421]
  mcrD (K4897_06375): methyl-coenzyme M reductase operon protein D [K03422]

This pathway is Microbial metabolism in diverse environments - Methanobrevibacter sp. TLL-48-HuF1.
KEGG pathway metv01120
Class: Pathway map

Modules complete in this genome:
  Coenzyme M biosynthesis (M00358)
  Methanogenesis, methanol => methane (M00356)
  F420 biosynthesis, archaea (M00378)
  2-Oxocarboxylic acid chain extension, 2-oxoglutarate => 2-oxoadipate => 2-oxopimelate => 2-oxosuberate (M00608)
  Methanogenesis, CO2 => methane (M00567)
  Pentose phosphate pathway, archaea, fructose-6P => ribose-5P (M00580)
